Pathway: Metabolic pathways - Candidatus Nitrotoga sp. AM1P (part 1 of 6)
KEGG pathway nim01100
Organism: Candidatus Nitrotoga sp. AM1P (Prokaryotes > Bacteria > Betaproteobacteria > Nitrotoga)
Projected from a reference pathway through KEGG orthologs, so not all of it need apply to this organism.
Class: Pathway map

## Fatty acid biosynthesis, elongation (module M00083, complete in this genome)
1. Acetyl-[acyl-carrier protein] + Malonyl-[acyl-carrier protein] <=> Acetoacetyl-[acp]. Acetyl-[acyl-carrier protein] + Malonyl-[acyl-carrier protein] <=> Acetoacetyl-[acp] + CO2 + Acyl-carrier protein (R04355, EC 2.3.1.179). Catalysed by 3-oxoacyl-[acyl-carrier-protein] synthase II: fabF (W01_21380).
2. Acetoacetyl-[acp] <=> (3R)-3-Hydroxybutanoyl-[acyl-carrier protein]. (3R)-3-Hydroxybutanoyl-[acyl-carrier protein] + NADP+ <=> Acetoacetyl-[acp] + NADPH + H+ (R04533, EC 1.1.1.100). Catalysed by 3-oxoacyl-[acyl-carrier protein] reductase: fabG_2 (W01_24280).
3. (3R)-3-Hydroxybutanoyl-[acyl-carrier protein] <=> But-2-enoyl-[acyl-carrier protein]. (3R)-3-Hydroxybutanoyl-[acyl-carrier protein] <=> But-2-enoyl-[acyl-carrier protein] + H2O (R04428, EC 4.2.1.59). Catalysed by 3-hydroxyacyl-[acyl-carrier-protein] dehydratase: fabZ (W01_06640).
4. But-2-enoyl-[acyl-carrier protein] <=> Butyryl-[acp]. Butyryl-[acp] + NAD+ <=> But-2-enoyl-[acyl-carrier protein] + NADH + H+ (R04429, EC 1.3.1.9). Catalysed by enoyl-[acyl-carrier protein] reductase I: fabI (W01_00870). Alternatively: Butyryl-[acp] + NADP+ <=> But-2-enoyl-[acyl-carrier protein] + NADPH + H+ (R04430, EC 1.3.1.10). Catalysed by enoyl-[acyl-carrier protein] reductase I: fabI.
5. Butyryl-[acp] + Malonyl-[acyl-carrier protein] <=> 3-Oxohexanoyl-[acp]. Butyryl-[acp] + Malonyl-[acyl-carrier protein] <=> 3-Oxohexanoyl-[acp] + CO2 + Acyl-carrier protein (R04952, EC 2.3.1.179). Catalysed by 3-oxoacyl-[acyl-carrier-protein] synthase II: fabF.
6. 3-Oxohexanoyl-[acp] <=> (3R)-3-Hydroxyhexanoyl-[acyl-carrier protein]. (3R)-3-Hydroxyhexanoyl-[acyl-carrier protein] + NADP+ <=> 3-Oxohexanoyl-[acp] + NADPH + H+ (R04953, EC 1.1.1.100). Catalysed by 3-oxoacyl-[acyl-carrier protein] reductase: fabG_2.
7. (3R)-3-Hydroxyhexanoyl-[acyl-carrier protein] <=> trans-Hex-2-enoyl-[acp]. (3R)-3-Hydroxyhexanoyl-[acyl-carrier protein] <=> trans-Hex-2-enoyl-[acp] + H2O (R04954, EC 4.2.1.59). Catalysed by 3-hydroxyacyl-[acyl-carrier-protein] dehydratase: fabZ.
8. trans-Hex-2-enoyl-[acp] <=> Hexanoyl-[acp]. Hexanoyl-[acp] + NAD+ <=> trans-Hex-2-enoyl-[acp] + NADH + H+ (R04955, EC 1.3.1.9). Catalysed by enoyl-[acyl-carrier protein] reductase I: fabI. Alternatively: Hexanoyl-[acp] + NADP+ <=> trans-Hex-2-enoyl-[acp] + NADPH + H+ (R04956, EC 1.3.1.10). Catalysed by enoyl-[acyl-carrier protein] reductase I: fabI.
9. Hexanoyl-[acp] + Malonyl-[acyl-carrier protein] <=> 3-Oxooctanoyl-[acp]. Hexanoyl-[acp] + Malonyl-[acyl-carrier protein] <=> 3-Oxooctanoyl-[acp] + CO2 + Acyl-carrier protein (R04957, EC 2.3.1.179). Catalysed by 3-oxoacyl-[acyl-carrier-protein] synthase II: fabF.
10. 3-Oxooctanoyl-[acp] <=> (3R)-3-Hydroxyoctanoyl-[acyl-carrier protein]. (3R)-3-Hydroxyoctanoyl-[acyl-carrier protein] + NADP+ <=> 3-Oxooctanoyl-[acp] + NADPH + H+ (R04536, EC 1.1.1.100). Catalysed by 3-oxoacyl-[acyl-carrier protein] reductase: fabG_2.
11. (3R)-3-Hydroxyoctanoyl-[acyl-carrier protein] <=> trans-Oct-2-enoyl-[acp]. (3R)-3-Hydroxyoctanoyl-[acyl-carrier protein] <=> trans-Oct-2-enoyl-[acp] + H2O (R04537, EC 4.2.1.59). Catalysed by 3-hydroxyacyl-[acyl-carrier-protein] dehydratase: fabZ.
12. trans-Oct-2-enoyl-[acp] <=> Octanoyl-[acp]. Octanoyl-[acp] + NAD+ <=> trans-Oct-2-enoyl-[acp] + NADH + H+ (R04958, EC 1.3.1.9). Catalysed by enoyl-[acyl-carrier protein] reductase I: fabI. Alternatively: Octanoyl-[acp] + NADP+ <=> trans-Oct-2-enoyl-[acp] + NADPH + H+ (R04959, EC 1.3.1.10). Catalysed by enoyl-[acyl-carrier protein] reductase I: fabI.
13. Octanoyl-[acp] + Malonyl-[acyl-carrier protein] <=> 3-Oxodecanoyl-[acp]. Octanoyl-[acp] + Malonyl-[acyl-carrier protein] <=> 3-Oxodecanoyl-[acp] + CO2 + Acyl-carrier protein (R04960, EC 2.3.1.179). Catalysed by 3-oxoacyl-[acyl-carrier-protein] synthase II: fabF.
14. 3-Oxodecanoyl-[acp] <=> (3R)-3-Hydroxydecanoyl-[acyl-carrier protein]. (3R)-3-Hydroxydecanoyl-[acyl-carrier protein] + NADP+ <=> 3-Oxodecanoyl-[acp] + NADPH (R04534, EC 1.1.1.100). Catalysed by 3-oxoacyl-[acyl-carrier protein] reductase: fabG_2.
15. (3R)-3-Hydroxydecanoyl-[acyl-carrier protein] <=> trans-Dec-2-enoyl-[acp]. (3R)-3-Hydroxydecanoyl-[acyl-carrier protein] <=> trans-Dec-2-enoyl-[acp] + H2O (R04535, EC 4.2.1.59). Catalysed by 3-hydroxyacyl-[acyl-carrier-protein] dehydratase: fabZ.
16. trans-Dec-2-enoyl-[acp] <=> Decanoyl-[acp]. Decanoyl-[acp] + NAD+ <=> trans-Dec-2-enoyl-[acp] + NADH + H+ (R04961, EC 1.3.1.9). Catalysed by enoyl-[acyl-carrier protein] reductase I: fabI. Alternatively: Decanoyl-[acp] + NADP+ <=> trans-Dec-2-enoyl-[acp] + NADPH + H+ (R04962, EC 1.3.1.10). Catalysed by enoyl-[acyl-carrier protein] reductase I: fabI.
17. Decanoyl-[acp] + Malonyl-[acyl-carrier protein] <=> 3-Oxododecanoyl-[acp]. Decanoyl-[acp] + Malonyl-[acyl-carrier protein] <=> 3-Oxododecanoyl-[acp] + CO2 + Acyl-carrier protein (R04963, EC 2.3.1.179). Catalysed by 3-oxoacyl-[acyl-carrier-protein] synthase II: fabF.
18. 3-Oxododecanoyl-[acp] <=> (3R)-3-Hydroxydodecanoyl-[acyl-carrier protein]. (3R)-3-Hydroxydodecanoyl-[acyl-carrier protein] + NADP+ <=> 3-Oxododecanoyl-[acp] + NADPH + H+ (R04964, EC 1.1.1.100). Catalysed by 3-oxoacyl-[acyl-carrier protein] reductase: fabG_2.
19. (3R)-3-Hydroxydodecanoyl-[acyl-carrier protein] <=> trans-Dodec-2-enoyl-[acp]. (3R)-3-Hydroxydodecanoyl-[acyl-carrier protein] <=> trans-Dodec-2-enoyl-[acp] + H2O (R04965, EC 4.2.1.59). Catalysed by 3-hydroxyacyl-[acyl-carrier-protein] dehydratase: fabZ.
20. trans-Dodec-2-enoyl-[acp] <=> Dodecanoyl-[acyl-carrier protein]. Dodecanoyl-[acyl-carrier protein] + NAD+ <=> trans-Dodec-2-enoyl-[acp] + NADH + H+ (R04724, EC 1.3.1.9). Catalysed by enoyl-[acyl-carrier protein] reductase I: fabI. Alternatively: Dodecanoyl-[acyl-carrier protein] + NADP+ <=> trans-Dodec-2-enoyl-[acp] + NADPH + H+ (R04725, EC 1.3.1.10). Catalysed by enoyl-[acyl-carrier protein] reductase I: fabI.
21. Dodecanoyl-[acyl-carrier protein] + Malonyl-[acyl-carrier protein] <=> 3-Oxotetradecanoyl-[acp]. Dodecanoyl-[acyl-carrier protein] + Malonyl-[acyl-carrier protein] <=> 3-Oxotetradecanoyl-[acp] + CO2 + Acyl-carrier protein (R04726, EC 2.3.1.179). Catalysed by 3-oxoacyl-[acyl-carrier-protein] synthase II: fabF.
22. 3-Oxotetradecanoyl-[acp] <=> (3R)-3-Hydroxytetradecanoyl-[acyl-carrier protein]. (3R)-3-Hydroxytetradecanoyl-[acyl-carrier protein] + NADP+ <=> 3-Oxotetradecanoyl-[acp] + NADPH + H+ (R04566, EC 1.1.1.100). Catalysed by 3-oxoacyl-[acyl-carrier protein] reductase: fabG_2.
23. (3R)-3-Hydroxytetradecanoyl-[acyl-carrier protein] <=> trans-Tetradec-2-enoyl-[acp]. (3R)-3-Hydroxytetradecanoyl-[acyl-carrier protein] <=> trans-Tetradec-2-enoyl-[acp] + H2O (R04568, EC 4.2.1.59). Catalysed by 3-hydroxyacyl-[acyl-carrier-protein] dehydratase: fabZ.
24. trans-Tetradec-2-enoyl-[acp] <=> Tetradecanoyl-[acp]. Tetradecanoyl-[acp] + NAD+ <=> trans-Tetradec-2-enoyl-[acp] + NADH + H+ (R04966, EC 1.3.1.9). Catalysed by enoyl-[acyl-carrier protein] reductase I: fabI. Alternatively: Tetradecanoyl-[acp] + NADP+ <=> trans-Tetradec-2-enoyl-[acp] + NADPH + H+ (R04967, EC 1.3.1.10). Catalysed by enoyl-[acyl-carrier protein] reductase I: fabI.
25. Tetradecanoyl-[acp] + Malonyl-[acyl-carrier protein] <=> 3-Oxohexadecanoyl-[acp]. Tetradecanoyl-[acp] + Malonyl-[acyl-carrier protein] <=> 3-Oxohexadecanoyl-[acp] + CO2 + Acyl-carrier protein (R04968, EC 2.3.1.179). Catalysed by 3-oxoacyl-[acyl-carrier-protein] synthase II: fabF.
26. 3-Oxohexadecanoyl-[acp] <=> (3R)-3-Hydroxypalmitoyl-[acyl-carrier protein]. (3R)-3-Hydroxypalmitoyl-[acyl-carrier protein] + NADP+ <=> 3-Oxohexadecanoyl-[acp] + NADPH + H+ (R04543, EC 1.1.1.100). Catalysed by 3-oxoacyl-[acyl-carrier protein] reductase: fabG_2.
27. (3R)-3-Hydroxypalmitoyl-[acyl-carrier protein] <=> trans-Hexadec-2-enoyl-[acp]. (3R)-3-Hydroxypalmitoyl-[acyl-carrier protein] <=> trans-Hexadec-2-enoyl-[acp] + H2O (R04544, EC 4.2.1.59). Catalysed by 3-hydroxyacyl-[acyl-carrier-protein] dehydratase: fabZ.
28. trans-Hexadec-2-enoyl-[acp] <=> Hexadecanoyl-[acp]. Hexadecanoyl-[acp] + NAD+ <=> trans-Hexadec-2-enoyl-[acp] + NADH + H+ (R04969, EC 1.3.1.9). Catalysed by enoyl-[acyl-carrier protein] reductase I: fabI. Alternatively: Hexadecanoyl-[acp] + NADP+ <=> trans-Hexadec-2-enoyl-[acp] + NADPH + H+ (R04970, EC 1.3.1.10). Catalysed by enoyl-[acyl-carrier protein] reductase I: fabI.

## Reductive pentose phosphate cycle (Calvin cycle) (module M00165, complete in this genome)
1. CO2 + D-Ribulose 1,5-bisphosphate <=> 3-Phospho-D-glycerate. D-Ribulose 1,5-bisphosphate + CO2 + H2O <=> 2 3-Phospho-D-glycerate (R00024, EC 4.1.1.39). Catalysed by ribulose-bisphosphate carboxylase large chain: cbbL (W01_03450); ribulose-bisphosphate carboxylase small chain: cbbS (W01_03440).
2. 3-Phospho-D-glycerate <=> 3-Phospho-D-glyceroyl phosphate. ATP + 3-Phospho-D-glycerate <=> ADP + 3-Phospho-D-glyceroyl phosphate (R01512, EC 2.7.2.3). Catalysed by phosphoglycerate kinase: pgk (W01_17620).
3. 3-Phospho-D-glyceroyl phosphate <=> D-Glyceraldehyde 3-phosphate. D-Glyceraldehyde 3-phosphate + Orthophosphate + NAD+ <=> 3-Phospho-D-glyceroyl phosphate + NADH + H+ (R01061, EC 1.2.1.12). Catalysed by glyceraldehyde 3-phosphate dehydrogenase (phosphorylating): gapA (W01_17610).
4. D-Glyceraldehyde 3-phosphate <=> Glycerone phosphate (R01015, EC 5.3.1.1). Catalysed by triosephosphate isomerase (TIM): tpiA (W01_09390).
5. D-Glyceraldehyde 3-phosphate + Glycerone phosphate <=> D-Fructose 1,6-bisphosphate. D-Fructose 1,6-bisphosphate <=> Glycerone phosphate + D-Glyceraldehyde 3-phosphate (R01068, EC 4.1.2.13). Catalysed by fructose-bisphosphate aldolase, class I: W01_20120; fructose-bisphosphate aldolase, class II: fda (W01_17640).
6. D-Fructose 1,6-bisphosphate <=> D-Fructose 6-phosphate. D-Fructose 1,6-bisphosphate + H2O <=> D-Fructose 6-phosphate + Orthophosphate (R00762, EC 3.1.3.11). Catalysed by fructose-1,6-bisphosphatase I: fbp_1 (W01_12540).
7. D-Fructose 6-phosphate + D-Glyceraldehyde 3-phosphate <=> D-Erythrose 4-phosphate + D-Xylulose 5-phosphate (R01067, EC 2.2.1.1). Catalysed by transketolase: tktA_1 (W01_17600), tktA_2 (W01_20150).
8. D-Erythrose 4-phosphate + Glycerone phosphate <=> Sedoheptulose 1,7-bisphosphate. Sedoheptulose 1,7-bisphosphate <=> Glycerone phosphate + D-Erythrose 4-phosphate (R01829, EC 4.1.2.13). Catalysed by fructose-bisphosphate aldolase, class I: W01_20120; fructose-bisphosphate aldolase, class II: fda.
9. From the product of step 7: D-Erythrose 4-phosphate + D-Fructose 6-phosphate <=> Sedoheptulose 7-phosphate + D-Glyceraldehyde 3-phosphate. Sedoheptulose 7-phosphate + D-Glyceraldehyde 3-phosphate <=> D-Erythrose 4-phosphate + D-Fructose 6-phosphate (R08575, EC 2.2.1.2). Catalysed by transaldolase: tal_1 (W01_05620), tal_2 (W01_11700), tal_3 (W01_20170).
10. From the product of step 8: Sedoheptulose 1,7-bisphosphate <=> Sedoheptulose 7-phosphate. Reaction R01845. No gene is listed for this step.
11. Sedoheptulose 7-phosphate + D-Glyceraldehyde 3-phosphate <=> D-Ribose 5-phosphate + D-Xylulose 5-phosphate (R01641, EC 2.2.1.1). Catalysed by transketolase: tktA_1, tktA_2.
12. D-Ribose 5-phosphate <=> D-Ribulose 5-phosphate (R01056, EC 5.3.1.6). Catalysed by ribose 5-phosphate isomerase A: rpiA (W01_16500).
13. From the product of step 11: D-Xylulose 5-phosphate <=> D-Ribulose 5-phosphate. D-Ribulose 5-phosphate <=> D-Xylulose 5-phosphate (R01529, EC 5.1.3.1). Catalysed by ribulose-phosphate 3-epimerase: rpe_1 (W01_01100), rpe_2 (W01_13230).
14. D-Ribulose 5-phosphate <=> D-Ribulose 1,5-bisphosphate. ATP + D-Ribulose 5-phosphate <=> ADP + D-Ribulose 1,5-bisphosphate (R01523, EC 2.7.1.19). Catalysed by phosphoribulokinase: prk (W01_12480).

## Tetrahydrofolate biosynthesis, GTP => THF (module M00126, complete in this genome)
1. GTP <=> Formamidopyrimidine nucleoside triphosphate. GTP + H2O <=> Formamidopyrimidine nucleoside triphosphate (R00428, EC 3.5.4.16). Catalysed by GTP cyclohydrolase IA: folE (W01_23320); GTP cyclohydrolase IB: folE2 (W01_11420).
2. Formamidopyrimidine nucleoside triphosphate <=> 2,5-Diaminopyrimidine nucleoside triphosphate. Formamidopyrimidine nucleoside triphosphate + H2O <=> 2,5-Diaminopyrimidine nucleoside triphosphate + Formate (R05046, EC 3.5.4.16). Catalysed by GTP cyclohydrolase IA: folE; GTP cyclohydrolase IB: folE2.
3. 2,5-Diaminopyrimidine nucleoside triphosphate <=> 2,5-Diamino-6-(5'-triphosphoryl-3',4'-trihydroxy-2'-oxopentyl)-amino-4-oxopyrimidine (R05048, EC 3.5.4.16). Catalysed by GTP cyclohydrolase IA: folE; GTP cyclohydrolase IB: folE2.
4. 2,5-Diamino-6-(5'-triphosphoryl-3',4'-trihydroxy-2'-oxopentyl)-amino-4-oxopyrimidine <=> 7,8-Dihydroneopterin 3'-triphosphate. 7,8-Dihydroneopterin 3'-triphosphate + H2O <=> 2,5-Diamino-6-(5'-triphosphoryl-3',4'-trihydroxy-2'-oxopentyl)-amino-4-oxopyrimidine (R04639, EC 3.5.4.16). Catalysed by GTP cyclohydrolase IA: folE; GTP cyclohydrolase IB: folE2.
5. 7,8-Dihydroneopterin 3'-triphosphate <=> Dihydroneopterin phosphate. 7,8-Dihydroneopterin 3'-triphosphate + H2O <=> Dihydroneopterin phosphate + Diphosphate (R04638, EC 3.6.1.67). Catalysed by dihydroneopterin triphosphate diphosphatase: ntpA (W01_26270).
6. Dihydroneopterin phosphate <=> 7,8-Dihydroneopterin. Reaction R04621. No gene is listed for this step.
7. 7,8-Dihydroneopterin <=> 6-(Hydroxymethyl)-7,8-dihydropterin. 7,8-Dihydroneopterin <=> Glycolaldehyde + 6-(Hydroxymethyl)-7,8-dihydropterin (R03504, EC 4.1.2.25). Catalysed by 7,8-dihydroneopterin aldolase/epimerase/oxygenase: folB (W01_00950), W01_20630.
8. 6-(Hydroxymethyl)-7,8-dihydropterin <=> 6-Hydroxymethyl-7,8-dihydropterin diphosphate. ATP + 6-(Hydroxymethyl)-7,8-dihydropterin <=> AMP + 6-Hydroxymethyl-7,8-dihydropterin diphosphate (R03503, EC 2.7.6.3). Catalysed by 2-amino-4-hydroxy-6-hydroxymethyldihydropteridine diphosphokinase: folK (W01_11730), W01_15220.
9. From the product of step 7: 6-(Hydroxymethyl)-7,8-dihydropterin <=> Dihydropteroate. 6-(Hydroxymethyl)-7,8-dihydropterin + 4-Aminobenzoate <=> Dihydropteroate + H2O (R03066, EC 2.5.1.15). Catalysed by dihydropteroate synthase: folP (W01_24710).
10. From the product of step 8: 6-Hydroxymethyl-7,8-dihydropterin diphosphate <=> Dihydropteroate. 6-Hydroxymethyl-7,8-dihydropterin diphosphate + 4-Aminobenzoate <=> Diphosphate + Dihydropteroate (R03067, EC 2.5.1.15). Catalysed by dihydropteroate synthase: folP.
11. Dihydropteroate <=> Dihydrofolate. ATP + Dihydropteroate + L-Glutamate <=> ADP + Orthophosphate + Dihydrofolate (R02237, EC 6.3.2.12, 6.3.2.17). Catalysed by dihydrofolate synthase / folylpolyglutamate synthase: W01_25610.
12. Dihydrofolate <=> Tetrahydrofolate. Tetrahydrofolate + NAD+ <=> Dihydrofolate + NADH + H+ (R00936, EC 1.5.1.3). Catalysed by dihydrofolate reductase: dfrA (W01_23650). Alternatively: Tetrahydrofolate + NADP+ <=> Dihydrofolate + NADPH + H+ (R00939, EC 1.5.1.3). Catalysed by dihydrofolate reductase: dfrA.

## Pentose phosphate pathway (Pentose phosphate cycle) (module M00004, complete in this genome)
1. beta-D-Glucose 6-phosphate <=> D-Glucono-1,5-lactone 6-phosphate. beta-D-Glucose 6-phosphate + NADP+ <=> D-Glucono-1,5-lactone 6-phosphate + NADPH + H+ (R02736, EC 1.1.1.363, 1.1.1.49). Catalysed by glucose-6-phosphate 1-dehydrogenase: zwf_1 (W01_05610), W01_11720, zwf_2 (W01_20180). Alternatively: beta-D-Glucose 6-phosphate + NAD+ <=> D-Glucono-1,5-lactone 6-phosphate + NADH + H+ (R10907, EC 1.1.1.363). Catalysed by glucose-6-phosphate 1-dehydrogenase: zwf_1, W01_11720, zwf_2.
2. D-Glucono-1,5-lactone 6-phosphate <=> 6-Phospho-D-gluconate. D-Glucono-1,5-lactone 6-phosphate + H2O <=> 6-Phospho-D-gluconate (R02035, EC 3.1.1.31). Catalysed by 6-phosphogluconolactonase: nagB (W01_01040).
3. 6-Phospho-D-gluconate <=> D-Ribulose 5-phosphate. 6-Phospho-D-gluconate + NADP+ <=> D-Ribulose 5-phosphate + CO2 + NADPH + H+ (R01528, EC 1.1.1.44). Catalysed by 6-phosphogluconate dehydrogenase: W01_05590. Alternatively: 6-Phospho-D-gluconate + NAD+ <=> D-Ribulose 5-phosphate + CO2 + NADH + H+ (R10221, EC 1.1.1.343). Catalysed by 6-phosphogluconate dehydrogenase: W01_05590.
4. D-Ribulose 5-phosphate <=> D-Xylulose 5-phosphate. Reaction R01529 (rpe_1, rpe_2), as in step 13 of module M00165.
5. From the product of step 3: D-Ribulose 5-phosphate <=> D-Ribose 5-phosphate. Reaction R01056 (rpiA), as in step 12 of module M00165.
6. D-Ribose 5-phosphate + D-Xylulose 5-phosphate <=> Sedoheptulose 7-phosphate + D-Glyceraldehyde 3-phosphate. Reaction R01641 (tktA_1, tktA_2), as in step 11 of module M00165.
7. Sedoheptulose 7-phosphate + D-Glyceraldehyde 3-phosphate <=> D-Erythrose 4-phosphate + D-Fructose 6-phosphate. Reaction R08575 (tal_1, tal_2, tal_3), as in step 9 of module M00165.
8. D-Erythrose 4-phosphate + D-Xylulose 5-phosphate <=> D-Fructose 6-phosphate + D-Glyceraldehyde 3-phosphate. Reaction R01067 (tktA_1, tktA_2), as in step 7 of module M00165.
9. D-Fructose 6-phosphate <=> alpha-D-Glucose 6-phosphate. alpha-D-Glucose 6-phosphate <=> D-Fructose 6-phosphate (R13199, EC 5.3.1.9). Catalysed by glucose-6-phosphate isomerase: pgi (W01_06990).
10. alpha-D-Glucose 6-phosphate <=> beta-D-Glucose 6-phosphate (R02739, EC 5.1.3.15, 5.3.1.9). Catalysed by glucose-6-phosphate 1-epimerase: W01_23880; glucose-6-phosphate isomerase: pgi.

## Citrate cycle (TCA cycle, Krebs cycle) (module M00009, complete in this genome)
1. Acetyl-CoA + Oxaloacetate <=> Citrate. Citrate + CoA <=> Acetyl-CoA + H2O + Oxaloacetate (R00351, EC 2.3.3.1). Catalysed by citrate synthase: gltA (W01_10890).
2. Citrate <=> Isocitrate. Citrate <=> cis-Aconitate + H2O (R01325, EC 4.2.1.3). Catalysed by aconitate hydratase: acnA (W01_24870). Then: Isocitrate <=> cis-Aconitate + H2O (R01900, EC 4.2.1.3). Catalysed by aconitate hydratase: acnA. Alternatively: Citrate <=> Isocitrate (R01324, EC 4.2.1.3). Catalysed by aconitate hydratase: acnA.
3. Isocitrate <=> 2-Oxoglutarate. Isocitrate + NADP+ <=> Oxalosuccinate + NADPH + H+ (R01899, EC 1.1.1.42). Catalysed by isocitrate dehydrogenase: icd (W01_26200). Then: Oxalosuccinate <=> 2-Oxoglutarate + CO2 (R00268, EC 1.1.1.42). Catalysed by isocitrate dehydrogenase: icd. Alternatively: Isocitrate + NADP+ <=> 2-Oxoglutarate + CO2 + NADPH + H+ (R00267, EC 1.1.1.42). Catalysed by isocitrate dehydrogenase: icd.
4. 2-Oxoglutarate + Enzyme N6-(lipoyl)lysine => [Dihydrolipoyllysine-residue succinyltransferase] S-succinyldihydrolipoyllysine. 2-Oxoglutarate + Thiamin diphosphate <=> 3-Carboxy-1-hydroxypropyl-ThPP + CO2 (R00621, EC 1.2.4.2). Catalysed by 2-oxoglutarate dehydrogenase E1 component: sucA (W01_10880). Then: 3-Carboxy-1-hydroxypropyl-ThPP + Enzyme N6-(lipoyl)lysine <=> [Dihydrolipoyllysine-residue succinyltransferase] S-succinyldihydrolipoyllysine + Thiamin diphosphate (R03316, EC 1.2.4.2). Catalysed by 2-oxoglutarate dehydrogenase E1 component: sucA. Alternatively: 2-Oxoglutarate + Enzyme N6-(lipoyl)lysine <=> [Dihydrolipoyllysine-residue succinyltransferase] S-succinyldihydrolipoyllysine + CO2 (R01700, EC 1.2.4.2). Catalysed by 2-oxoglutarate dehydrogenase E1 component: sucA.
5. [Dihydrolipoyllysine-residue succinyltransferase] S-succinyldihydrolipoyllysine => Succinyl-CoA + Enzyme N6-(dihydrolipoyl)lysine. Succinyl-CoA + Enzyme N6-(dihydrolipoyl)lysine <=> CoA + [Dihydrolipoyllysine-residue succinyltransferase] S-succinyldihydrolipoyllysine (R02570, EC 2.3.1.61). Catalysed by 2-oxoglutarate dehydrogenase E2 component (dihydrolipoamide succinyltransferase): sucB (W01_10870).
6. Enzyme N6-(dihydrolipoyl)lysine <=> Enzyme N6-(lipoyl)lysine. Enzyme N6-(dihydrolipoyl)lysine + NAD+ <=> Enzyme N6-(lipoyl)lysine + NADH + H+ (R07618, EC 1.8.1.4). Catalysed by dihydrolipoyl dehydrogenase: lpd (W01_10860), lpdA (W01_22720).
7. Succinyl-CoA <=> Succinate. ATP + Succinate + CoA <=> ADP + Orthophosphate + Succinyl-CoA (R00405, EC 6.2.1.5). Catalysed by succinyl-CoA synthetase alpha subunit: sucD_2 (W01_14250); succinyl-CoA synthetase beta subunit: sucC_2 (W01_14260).
8. Succinate <=> Fumarate. Quinone + Succinate <=> Hydroquinone + Fumarate (R02164, EC 1.3.5.1). Catalysed by succinate dehydrogenase flavoprotein subunit: sdhA (W01_10930); succinate dehydrogenase iron-sulfur subunit: sdhB (W01_10910); succinate dehydrogenase cytochrome b subunit: sdhC (W01_10950); succinate dehydrogenase membrane anchor subunit: sdhD (W01_10940).
9. Fumarate <=> (S)-Malate. (S)-Malate <=> Fumarate + H2O (R01082, EC 4.2.1.2). Catalysed by fumarate hydratase, class II: fumC (W01_05910).
10. (S)-Malate <=> Oxaloacetate. (S)-Malate + NAD+ <=> Oxaloacetate + NADH + H+ (R00342, EC 1.1.1.37). Catalysed by malate dehydrogenase: mdh (W01_07550).

## Valine/isoleucine biosynthesis, pyruvate => valine / 2-oxobutanoate => isoleucine (module M00019, complete in this genome)
1. Pyruvate <=> (S)-2-Acetolactate. (S)-2-Acetolactate + CO2 <=> 2 Pyruvate (R00226, EC 2.2.1.6). Catalysed by acetolactate synthase I/II/III large subunit: ilvI (W01_21320); acetolactate synthase I/III small subunit: ilvH (W01_21330).
2. (S)-2-Acetolactate <=> 3-Hydroxy-3-methyl-2-oxobutanoic acid (R05071, EC 1.1.1.86). Catalysed by ketol-acid reductoisomerase: ilvC (W01_21340).
3. 3-Hydroxy-3-methyl-2-oxobutanoic acid => (R)-2,3-Dihydroxy-3-methylbutanoate. (R)-2,3-Dihydroxy-3-methylbutanoate + NADP+ <=> 3-Hydroxy-3-methyl-2-oxobutanoic acid + NADPH + H+ (R04440, EC 1.1.1.86). Catalysed by ketol-acid reductoisomerase: ilvC.
* Alternative to steps 2-3: (S)-2-Acetolactate => (R)-2,3-Dihydroxy-3-methylbutanoate. (R)-2,3-Dihydroxy-3-methylbutanoate + NADP+ <=> (S)-2-Acetolactate + NADPH + H+ (R04439, EC 1.1.1.86). Catalysed by ketol-acid reductoisomerase: ilvC.
4. (R)-2,3-Dihydroxy-3-methylbutanoate <=> 3-Methyl-2-oxobutanoic acid. (R)-2,3-Dihydroxy-3-methylbutanoate <=> 3-Methyl-2-oxobutanoic acid + H2O (R04441, EC 4.2.1.9). Catalysed by dihydroxy-acid dehydratase: ilvD (W01_04530).
5. 3-Methyl-2-oxobutanoic acid <=> L-Valine. L-Valine + 2-Oxoglutarate <=> 3-Methyl-2-oxobutanoic acid + L-Glutamate (R01214, EC 2.6.1.42). Catalysed by branched-chain amino acid aminotransferase: ilvE (W01_25540).
6. New starting compound: 2-Oxobutanoate <=> (S)-2-Aceto-2-hydroxybutanoate. Pyruvate + 2-Oxobutanoate <=> (S)-2-Aceto-2-hydroxybutanoate + CO2 (R08648, EC 2.2.1.6). Catalysed by acetolactate synthase I/II/III large subunit: ilvI; acetolactate synthase I/III small subunit: ilvH.
7. (S)-2-Aceto-2-hydroxybutanoate <=> (R)-3-Hydroxy-3-methyl-2-oxopentanoate (R05069, EC 1.1.1.86). Catalysed by ketol-acid reductoisomerase: ilvC.
8. (R)-3-Hydroxy-3-methyl-2-oxopentanoate => (R)-2,3-Dihydroxy-3-methylpentanoate. (R)-2,3-Dihydroxy-3-methylpentanoate + NADP+ <=> (R)-3-Hydroxy-3-methyl-2-oxopentanoate + NADPH + H+ (R05068, EC 1.1.1.86). Catalysed by ketol-acid reductoisomerase: ilvC.
9. (R)-2,3-Dihydroxy-3-methylpentanoate <=> (S)-3-Methyl-2-oxopentanoic acid. (R)-2,3-Dihydroxy-3-methylpentanoate <=> (S)-3-Methyl-2-oxopentanoic acid + H2O (R05070, EC 4.2.1.9). Catalysed by dihydroxy-acid dehydratase: ilvD.
10. (S)-3-Methyl-2-oxopentanoic acid <=> L-Isoleucine. L-Isoleucine + 2-Oxoglutarate <=> (S)-3-Methyl-2-oxopentanoic acid + L-Glutamate (R02199, EC 2.6.1.42). Catalysed by branched-chain amino acid aminotransferase: ilvE.

## Histidine biosynthesis, PRPP => histidine (module M00026, complete in this genome)
1. 5-Phospho-alpha-D-ribose 1-diphosphate <=> 1-(5-Phospho-D-ribosyl)-ATP. 1-(5-Phospho-D-ribosyl)-ATP + Diphosphate <=> ATP + 5-Phospho-alpha-D-ribose 1-diphosphate (R01071, EC 2.4.2.17). Catalysed by ATP phosphoribosyltransferase: hisG (W01_18760); ATP phosphoribosyltransferase regulatory subunit: hisZ (W01_11330).
2. 1-(5-Phospho-D-ribosyl)-ATP <=> Phosphoribosyl-AMP. 1-(5-Phospho-D-ribosyl)-ATP + H2O <=> Phosphoribosyl-AMP + Diphosphate (R04035, EC 3.6.1.31). Catalysed by phosphoribosyl-ATP pyrophosphohydrolase: hisE (W01_21880).
3. Phosphoribosyl-AMP <=> 5-(5-Phospho-D-ribosylaminoformimino)-1-(5-phosphoribosyl)-imidazole-4-carboxamide. Phosphoribosyl-AMP + H2O <=> 5-(5-Phospho-D-ribosylaminoformimino)-1-(5-phosphoribosyl)-imidazole-4-carboxamide (R04037, EC 3.5.4.19). Catalysed by phosphoribosyl-AMP cyclohydrolase: hisI (W01_21870).
4. 5-(5-Phospho-D-ribosylaminoformimino)-1-(5-phosphoribosyl)-imidazole-4-carboxamide <=> N-(5'-Phospho-D-1'-ribulosylformimino)-5-amino-1-(5''-phospho-D-ribosyl)-4-imidazolecarboxamide (R04640, EC 5.3.1.16). Catalysed by phosphoribosylformimino-5-aminoimidazole carboxamide ribotide isomerase: hisA (W01_21850).
5. N-(5'-Phospho-D-1'-ribulosylformimino)-5-amino-1-(5''-phospho-D-ribosyl)-4-imidazolecarboxamide <=> D-erythro-1-(Imidazol-4-yl)glycerol 3-phosphate. N-(5'-Phospho-D-1'-ribulosylformimino)-5-amino-1-(5''-phospho-D-ribosyl)-4-imidazolecarboxamide + L-Glutamine <=> D-erythro-1-(Imidazol-4-yl)glycerol 3-phosphate + 1-(5'-Phosphoribosyl)-5-amino-4-imidazolecarboxamide + L-Glutamate (R04558, EC 4.3.2.10). Catalysed by imidazole glycerol-phosphate synthase subunit HisF: hisF (W01_21860); imidazole glycerol-phosphate synthase subunit HisH: hisH (W01_21840).
6. D-erythro-1-(Imidazol-4-yl)glycerol 3-phosphate <=> 3-(Imidazol-4-yl)-2-oxopropyl phosphate. D-erythro-1-(Imidazol-4-yl)glycerol 3-phosphate <=> 3-(Imidazol-4-yl)-2-oxopropyl phosphate + H2O (R03457, EC 4.2.1.19). Catalysed by imidazoleglycerol-phosphate dehydratase: W01_21830.
7. 3-(Imidazol-4-yl)-2-oxopropyl phosphate <=> L-Histidinol phosphate. L-Histidinol phosphate + 2-Oxoglutarate <=> 3-(Imidazol-4-yl)-2-oxopropyl phosphate + L-Glutamate (R03243, EC 2.6.1.9). Catalysed by histidinol-phosphate aminotransferase: hisC2_1 (W01_07360), hisC2_2 (W01_21820).
8. L-Histidinol phosphate <=> L-Histidinol. L-Histidinol phosphate + H2O <=> L-Histidinol + Orthophosphate (R03013, EC 3.1.3.15). Catalysed by histidinol-phosphatase: W01_15180.
9. L-Histidinol <=> L-Histidinal. L-Histidinol + NAD+ <=> L-Histidinal + NADH + H+ (R03012, EC 1.1.1.23). Catalysed by histidinol dehydrogenase: hisD (W01_18770).
10. L-Histidinal <=> L-Histidine. L-Histidinal + H2O + NAD+ <=> L-Histidine + NADH + H+ (R01163, EC 1.1.1.23). Catalysed by histidinol dehydrogenase: hisD.

## Glycolysis (Embden-Meyerhof pathway), glucose => pyruvate (module M00001, complete in this genome)
1. alpha-D-Glucose <=> alpha-D-Glucose 6-phosphate. ATP + alpha-D-Glucose <=> ADP + alpha-D-Glucose 6-phosphate (R01786, EC 2.7.1.2). Catalysed by glucokinase: glk (W01_05600).
2. alpha-D-Glucose 6-phosphate <=> D-Fructose 6-phosphate. Reaction R13199 (pgi), as in step 9 of module M00004.
3. D-Fructose 6-phosphate <=> D-Fructose 1,6-bisphosphate. ATP + D-Fructose 6-phosphate <=> ADP + D-Fructose 1,6-bisphosphate (R00756, EC 2.7.1.11). Catalysed by ATP-dependent phosphofructokinase / diphosphate-dependent phosphofructokinase: pfp (W01_14700).
4. D-Fructose 1,6-bisphosphate <=> Glycerone phosphate + D-Glyceraldehyde 3-phosphate. Reaction R01068 (W01_20120, fda), as in step 5 of module M00165.
5. Glycerone phosphate <=> D-Glyceraldehyde 3-phosphate. Reaction R01015 (tpiA), as in step 4 of module M00165.
6. D-Glyceraldehyde 3-phosphate <=> 3-Phospho-D-glyceroyl phosphate. Reaction R01061 (gapA), as in step 3 of module M00165.
7. 3-Phospho-D-glyceroyl phosphate <=> 3-Phospho-D-glycerate. Reaction R01512 (pgk), as in step 2 of module M00165.
8. 3-Phospho-D-glycerate <=> 2-Phospho-D-glycerate. 2-Phospho-D-glycerate <=> 3-Phospho-D-glycerate (R01518, EC 5.4.2.12). Catalysed by 2,3-bisphosphoglycerate-independent phosphoglycerate mutase: gpmI (W01_12380).
9. 2-Phospho-D-glycerate <=> Phosphoenolpyruvate. 2-Phospho-D-glycerate <=> Phosphoenolpyruvate + H2O (R00658, EC 4.2.1.11). Catalysed by enolase 1/2/3: eno (W01_02530).
10. Phosphoenolpyruvate <=> Pyruvate. ATP + Pyruvate <=> ADP + Phosphoenolpyruvate (R00200, EC 2.7.1.40). Catalysed by pyruvate kinase: pykA (W01_17630), W01_18010.

## Lysine biosynthesis, succinyl-DAP pathway, aspartate => lysine (module M00016, complete in this genome)
1. L-Aspartate <=> 4-Phospho-L-aspartate. ATP + L-Aspartate <=> ADP + 4-Phospho-L-aspartate (R00480, EC 2.7.2.4). Catalysed by aspartate kinase: W01_09020.
2. 4-Phospho-L-aspartate <=> L-Aspartate 4-semialdehyde. L-Aspartate 4-semialdehyde + Orthophosphate + NADP+ <=> 4-Phospho-L-aspartate + NADPH + H+ (R02291, EC 1.2.1.11). Catalysed by aspartate-semialdehyde dehydrogenase: asd (W01_12810).
3. L-Aspartate 4-semialdehyde <=> (2S,4S)-4-Hydroxy-2,3,4,5-tetrahydrodipicolinate. L-Aspartate 4-semialdehyde + Pyruvate <=> (2S,4S)-4-Hydroxy-2,3,4,5-tetrahydrodipicolinate + H2O (R10147, EC 4.3.3.7). Catalysed by 4-hydroxy-tetrahydrodipicolinate synthase: dapA1 (W01_23150), dapA (W01_23530).
4. (2S,4S)-4-Hydroxy-2,3,4,5-tetrahydrodipicolinate <=> 2,3,4,5-Tetrahydrodipicolinate. 2,3,4,5-Tetrahydrodipicolinate + NAD+ + H2O <=> (2S,4S)-4-Hydroxy-2,3,4,5-tetrahydrodipicolinate + NADH + H+ (R04198, EC 1.17.1.8). Catalysed by 4-hydroxy-tetrahydrodipicolinate reductase: dapB (W01_24630). Alternatively: 2,3,4,5-Tetrahydrodipicolinate + NADP+ + H2O <=> (2S,4S)-4-Hydroxy-2,3,4,5-tetrahydrodipicolinate + NADPH + H+ (R04199, EC 1.17.1.8). Catalysed by 4-hydroxy-tetrahydrodipicolinate reductase: dapB.
